One subsystem of 515621.3 (emmamglass/PATHGENN), a genome-scale metabolic model of Clostridium botulinum Ba4 str. 657: 6 reactions and 3 genes.
The model file names no subsystems; reactions are grouped by the subsystem or pathway that their identifiers have in BiGG, VMH, KEGG or MetaCyc, so a group may be only a fragment of its pathway.
The model names genes by KEGG entries, such as lte:JMUB4039_1717. These are probably homologs, not this organism's own genes.

1. Chloroacetic acid halidohydrolase, EC 3.8.1.2, 3.8.1.3
   Chloroacetic acid + H2O <=> H+ + Cl- + Glycolate  (cytosol)
   Genes: lte:JMUB4039_1717 or cbi:CLJ_B1070

2. 4-carboxymethylenebut-2-en-4-olide lactonohydrolase, EC 3.1.1.45
   trans-4-Carboxymethylenebut-2-en-4-olide + H2O <=> Maleylacetate + H+  (cytosol)
   Genes: llu:AKJ09_01258

3. 4-Carboxymethylenebut-2-en-4-olide lactonohydrolase, EC 3.1.1.45
   4-Carboxymethylenebut-2-en-4-olide + H2O <=> H+ + Maleylacetate  (cytosol)
   Genes: llu:AKJ09_01258

4. 4-carboxymethylenebut-2-en-4-olide lactonohydrolase, EC 3.1.1.45
   2,5-Dichloro-carboxymethylenebut-2-en-4-olide + H2O => 2,5-Dichloro-4-oxohex-2-enedioate + H+  (cytosol)
   Genes: llu:AKJ09_01258

5. 2,3,5-trichlorodienelactone lactonohydrolase, EC 3.1.1.45
   2,3,5-Trichlorodienelactone + H2O => 2,3,5-Trichloromaleylacetate + H+  (cytosol)
   Genes: llu:AKJ09_01258

6. Protoanemonin lactonohydrolase, EC 3.1.1.45
   Protoanemonin + H2O <=> cis-Acetylacrylate + H+  (cytosol)
   Genes: llu:AKJ09_01258

Subsystem: Chlorocyclohexane and chlorobenzene degradation